Cardiolipin Biosynthesis CL(8:0/11:0/i-17:0/i-18:0) (SMP0304815)

Organism: Mus musculus
Category: Metabolite Pathway / Metabolic

Summary:
Cardiolipin (CL) is an important component of the inner mitochondrial membrane where it constitutes about 20% of the total lipid composition. It is essential for the optimal function of numerous enzymes that are involved in mitochondrial energy metabolism (Wikipedia). Cardiolipin biosynthesis occurs mainly in the mitochondria, but there also exists an alternative synthesis route for CDP-diacylglycerol that takes place in the endoplasmic reticulum. This second route may supplement this pathway. All membrane-localized enzymes are coloured dark green in the image. First, dihydroxyacetone phosphate (or glycerone phosphate) from glycolysis is used by the cytosolic enzyme glycerol-3-phosphate dehydrogenase [NAD(+)] to synthesize sn-glycerol 3-phosphate. Second, the mitochondrial outer membrane enzyme glycerol-3-phosphate acyltransferase esterifies an acyl-group to the sn-1 position of sn-glycerol 3-phosphate to form 1-acyl-sn-glycerol 3-phosphate (lysophosphatidic acid or LPA). Third, the enzyme 1-acyl-sn-glycerol-3-phosphate acyltransferase converts LPA into phosphatidic acid (PA or 1,2-diacyl-sn-glycerol 3-phosphate) by esterifying an acyl-group to the sn-2 position of the glycerol backbone. PA is then transferred to the inner mitochondrial membrane to continue cardiolipin synthesis. Fourth, magnesium-dependent phosphatidate cytidylyltransferase catalyzes the conversion of PA into CDP-diacylglycerol. Fifth, CDP-diacylglycerol--glycerol-3-phosphate 3-phosphatidyltransferase synthesizes phosphatidylglycerophosphate (PGP). Sixth, phosphatidylglycerophosphatase and protein-tyrosine phosphatase dephosphorylates PGP to form phosphatidylglycerol (PG). Last, cardiolipin synthase catalyzes the synthesis of cardiolipin by transferring a phosphatidyl group from a second CDP-diacylglycerol to PG. It requires a divalent metal cation cofactor.

References:
PMID 3027100, PMID 3755721, PMID 3015943, PMID 1721057, PMID 16682971, PMID 16141072